Methane metabolism in Enterococcus faecalis DENG1
Subsystem of 1287066.3 (emmamglass/PATHGENN), a genome-scale metabolic model of Enterococcus faecalis DENG1. It holds 7 reactions and 8 genes.
The model file names no subsystems; reactions are grouped by the subsystem or pathway that their identifiers have in BiGG, VMH, KEGG or MetaCyc, so a group may be only a fragment of its pathway.
Identifiers like aji:C0Z10_10315 are KEGG genes, often of other species, which seem to stand in for this genome's matching genes.

1. 5,10-methylenetetrahydromethanopterin:glycine hydroxymethyltransferase, EC 2.1.2.-, 2.1.2.1
   H4MPT + L-Serine <=> 5,10-Methylenetetrahydromethanopterin + H2O + Glycine  (cytosol)
   Genes: aji:C0Z10_10315 or efa:EF2550

2. Fructose-Bisphosphate Aldolase, Putative, EC 4.1.2.13
   Glycerone-phosphate + Glyceraldehyde3-phosphate <=> D-fructose-1,6-bisphosphate  (cytosol)
   Genes: efn:DENG_01312

3. Fructose-1,6-Bisphosphatase, Putative / D-Fructose-1,6-Bisphosphate 1-Phosphohydrolase, Putative / Fbpase, Putative, EC 3.1.3.11
   D-fructose-1,6-bisphosphate + H2O <=> Phosphate + D-fructose-6-phosphate  (cytosol)
   Genes: efn:DENG_01670

4. Phosphofructokinase, EC 2.7.1.11
   ATP + D-fructose-6-phosphate <=> ADP + H+ + D-fructose-1,6-bisphosphate  (cytosol)
   Genes: efa:EF1045

5. rxn07849, EC 1.2.99.5
   Formylmethanofuran + H2O <=> Methanofuran + Formate  (cytosol)
   Genes: dba:Dbac_1566

6. S-FORMYLGLUTATHIONE-HYDROLASE-RXN, EC 3.1.2.12
   S-Formylglutathione + H2O <=> GSH + Formate + H+  (cytosol)
   Genes: pgi:PG_0425

7. (2S)-Lactyl-2-Diphospho-5'-Guanosine:7,8-Didemethyl-8-Hydroxy-5-Deazariboflavin Lactylphosphotransferase, EC 2.7.8.28
   7,8-didemethyl-8-hydroxy-5-deazariboflavin + lactyl-(2)-diphospho-(5')-guanosine => 10-[(2S,3S,4R)-5-{[(1S)-1-carboxylatoethyl phosphonato]oxy}-2,3,4-trihydroxypentyl]-8-hydroxy- 2,4-dioxo-2H,3H,4H,10H-pyrimido[4,5-b]quinolin-3-ide + H+ + GMP  (cytosol)
   Genes: gah:GAH_01892